One subsystem of biomass (danielpgp1012/Systems-Biology), a genome-scale metabolic model of Escherichia coli str. K-12 substr. MG1655: 55 reactions and 61 genes.

1. Acetaldehyde reversible transport (periplasm)
   Acetaldehyde [periplasm] ⇌ Acetaldehyde [cytosol]
   Genes: none (spontaneous)

2. Acetate reversible transport via proton symport (periplasm)
   Acetate [periplasm] + H+ [periplasm] ⇌ Acetate [cytosol] + H+ [cytosol]

3. 2-oxoglutarate reversible transport via symport (periplasm)
   2-Oxoglutarate [periplasm] + H+ [periplasm] ⇌ 2-Oxoglutarate [cytosol] + H+ [cytosol]
   Genes: kgtP

4. ALAt2rpp
   L-Alanine [periplasm] + H+ [periplasm] ⇌ L-Alanine [cytosol] + H+ [cytosol]

5. L-arginine transport out via proton antiport (cytoplasm to periplasm)
   L-Arginine [cytosol] + H+ [periplasm] → H+ [cytosol] + L-Arginine [periplasm]
   Genes: argO

6. L-asparagine reversible transport via proton symport (periplasm)
   L-Asparagine [periplasm] + H+ [periplasm] ⇌ L-Asparagine [cytosol] + H+ [cytosol]
   Genes: ansP

7. ASPt2rpp
   L-Aspartate [periplasm] + H+ [periplasm] ⇌ L-Aspartate [cytosol] + H+ [cytosol]

8. CO2 transporter via diffusion (periplasm)
   CO2 [periplasm] ⇌ CO2 [cytosol]
   Genes: none (spontaneous)

9. L-cysteine export via ABC system (cytoplasm to periplasm), EC 3.6.3.21
   ATP [cytosol] + L-Cysteine [cytosol] + H2O [cytosol] → ADP [cytosol] + H+ [cytosol] + Phosphate [cytosol] + L-Cysteine [periplasm]
   Genes: cydC and cydD

10. L-cysteine export via facilitated transport
   L-Cysteine [cytosol] → L-Cysteine [periplasm]
   Genes: eamB or eamA

11. D-LACt2pp
   H+ [periplasm] + D-Lactate [periplasm] ⇌ H+ [cytosol] + D-Lactate [cytosol]
   Genes: lldP or glcA

12. Dihydroxyacetone transport via facilitated diffusion (periplasm)
   Dihydroxyacetone [periplasm] ⇌ Dihydroxyacetone [cytosol]

13. Ethanol reversible transport via diffusion (periplasm)
   Ethanol [periplasm] ⇌ Ethanol [cytosol]
   Genes: none (spontaneous)

14. Enterochelin transport (secretion)
   Enterochelin [cytosol] + H+ [periplasm] → H+ [cytosol] + Enterochelin [periplasm]
   Genes: entS

15. Formate transport via diffusion (cytoplasm to periplasm)
   Formate [cytosol] → Formate [periplasm]
   Genes: focA or focB

16. D-glucose transport via ABC system (periplasm), EC 3.6.3.17
   ATP [cytosol] + H2O [cytosol] + D-Glucose [periplasm] → ADP [cytosol] + D-Glucose [cytosol] + H+ [cytosol] + Phosphate [cytosol]
   Genes: mglA and mglB and mglC

17. D-glucose transport via PEP:Pyr PTS (periplasm)
   Phosphoenolpyruvate [cytosol] + D-Glucose [periplasm] → D-Glucose 6-phosphate [cytosol] + Pyruvate [cytosol]
   Genes: (crr and malX and ptsH and ptsI) or (crr and ptsG and ptsH and ptsI) or (manX and manY and manZ and ptsH and ptsI)

18. Pyruvate reversible transport via proton symport (periplasm)
   H+ [periplasm] + Pyruvate [periplasm] ⇌ H+ [cytosol] + Pyruvate [cytosol]

19. D-glucose transport in via proton symport (periplasm)
   D-Glucose [periplasm] + H+ [periplasm] → D-Glucose [cytosol] + H+ [cytosol]
   Genes: galP

20. L-glutamate transport via ABC system (periplasm), EC 3.6.3.21
   ATP [cytosol] + H2O [cytosol] + L-Glutamate [periplasm] → ADP [cytosol] + L-Glutamate [cytosol] + H+ [cytosol] + Phosphate [cytosol]
   Genes: gltI and gltJ and gltK and gltL

21. L-glutamate transport via proton symport, reversible (periplasm)
   L-Glutamate [periplasm] + H+ [periplasm] ⇌ L-Glutamate [cytosol] + H+ [cytosol]
   Genes: gltP

22. Na+/glutamate symport (periplasm)
   L-Glutamate [periplasm] + Sodium [periplasm] → L-Glutamate [cytosol] + Sodium [cytosol]
   Genes: gltS

23. D-glycerate transport via proton symport, reversible (periplasm)
   (R)-Glycerate [periplasm] + H+ [periplasm] ⇌ (R)-Glycerate [cytosol] + H+ [cytosol]
   Genes: gudP or garP

24. Glycolate transport via proton symport, reversible (periplasm)
   Glycolate [periplasm] + H+ [periplasm] ⇌ Glycolate [cytosol] + H+ [cytosol]
   Genes: lldP or glcA

25. Glycerol transport via channel (periplasm)
   Glycerol [cytosol] ⇌ Glycerol [periplasm]
   Genes: glpF (can also be spontaneous)

26. GLYt2rpp
   Glycine [periplasm] + H+ [periplasm] ⇌ Glycine [cytosol] + H+ [cytosol]

27. Glutathione export via ABC system (cytoplasm to periplasm)
   ATP [cytosol] + Reduced glutathione [cytosol] + H2O [cytosol] → ADP [cytosol] + H+ [cytosol] + Phosphate [cytosol] + Reduced glutathione [periplasm]
   Genes: cydC and cydD

28. H2O transport via diffusion (periplasm)
   H2O [periplasm] ⇌ H2O [cytosol]
   Genes: aqpZ (can also be spontaneous)

29. L-histidine reversible transport via proton symport (periplasm)
   H+ [periplasm] + L-Histidine [periplasm] ⇌ H+ [cytosol] + L-Histidine [cytosol]
   Genes: aroP

30. L-isoleucine reversible transport via proton symport (periplasm)
   H+ [periplasm] + L-Isoleucine [periplasm] ⇌ H+ [cytosol] + L-Isoleucine [cytosol]
   Genes: brnQ

31. L-leucine reversible transport via proton symport (periplasm)
   H+ [periplasm] + L-Leucine [periplasm] ⇌ H+ [cytosol] + L-Leucine [cytosol]
   Genes: brnQ

32. L-lysine transport out via proton antiport (cytoplasm to periplasm)
   L-Lysine [cytosol] + H+ [periplasm] → H+ [cytosol] + L-Lysine [periplasm]
   Genes: argO

33. L-malate transport out via proton antiport (periplasm)
   L-Malate [cytosol] + H+ [periplasm] → H+ [cytosol] + L-Malate [periplasm]

34. Manganese (Mn+2) transport in via proton symport (periplasm)
   H+ [periplasm] + Mn2+ [periplasm] → H+ [cytosol] + Mn2+ [cytosol]
   Genes: mntH

35. Phosphatidylethanolamine transport via ABC system (n-C16:0, periplasm)
   ATP [cytosol] + H2O [cytosol] + phosphatidylethanolamine (dihexadecanoyl, n-C16:0) [cytosol] → ADP [cytosol] + H+ [cytosol] + Phosphate [cytosol] + phosphatidylethanolamine (dihexadecanoyl, n-C16:0) [periplasm]
   Genes: msbA

36. Phosphatidylethanolamine transport via ABC system (n-C16:1, periplasm)
   ATP [cytosol] + H2O [cytosol] + phosphatidylethanolamine (dihexadec-9enoyl, n-C16:1) [cytosol] → ADP [cytosol] + H+ [cytosol] + Phosphate [cytosol] + phosphatidylethanolamine (dihexadec-9enoyl, n-C16:1) [periplasm]
   Genes: msbA

37. Phosphatidylethanolamine transport via ABC system (n-C18:1, periplasm)
   ATP [cytosol] + H2O [cytosol] + phosphatidylethanolamine (dioctadec-11-enoyl, n-C18:1) [cytosol] → ADP [cytosol] + H+ [cytosol] + Phosphate [cytosol] + phosphatidylethanolamine (dioctadec-11-enoyl, n-C18:1) [periplasm]
   Genes: msbA

38. Phosphatidylglycerol transport via ABC system (n-C16:0, periplasm)
   ATP [cytosol] + H2O [cytosol] + Phosphatidylglycerol (dihexadecanoyl, n-C16:0) [cytosol] → ADP [cytosol] + H+ [cytosol] + Phosphate [cytosol] + Phosphatidylglycerol (dihexadecanoyl, n-C16:0) [periplasm]
   Genes: msbA

39. Phosphatidylglycerol transport via ABC system (n-C16:1, periplasm)
   ATP [cytosol] + H2O [cytosol] + Phosphatidylglycerol (dihexadec-9-enoyl, n-C16:1) [cytosol] → ADP [cytosol] + H+ [cytosol] + Phosphate [cytosol] + Phosphatidylglycerol (dihexadec-9-enoyl, n-C16:1) [periplasm]
   Genes: msbA

40. Phosphatidylglycerol transport via ABC system (n-C18:1, periplasm)
   ATP [cytosol] + H2O [cytosol] + Phosphatidylglycerol (dioctadec-11-enoyl, n-C18:1) [cytosol] → ADP [cytosol] + H+ [cytosol] + Phosphate [cytosol] + Phosphatidylglycerol (dioctadec-11-enoyl, n-C18:1) [periplasm]
   Genes: msbA

41. Protoheme transport via ABC system (periplasm), EC 3.6.3.41
   ATP [cytosol] + H2O [cytosol] + Protoheme [cytosol] → ADP [cytosol] + H+ [cytosol] + Phosphate [cytosol] + Protoheme [periplasm]
   Genes: ccmA and ccmB and ccmC and ccmD and ccmE

42. L-phenylalanine reversible transport via proton symport (periplasm)
   H+ [periplasm] + L-Phenylalanine [periplasm] ⇌ H+ [cytosol] + L-Phenylalanine [cytosol]
   Genes: yddG or aroP or pheP

43. L-proline reversible transport via proton symport (periplasm)
   H+ [periplasm] + L-Proline [periplasm] ⇌ H+ [cytosol] + L-Proline [cytosol]
   Genes: proP

44. L-serine reversible transport via proton symport (periplasm)
   H+ [periplasm] + L-Serine [periplasm] ⇌ H+ [cytosol] + L-Serine [cytosol]
   Genes: sdaC or tdcC

45. Spermidine transport out via proton antiport (periplasm)
   Spermidine [cytosol] + H+ [periplasm] → H+ [cytosol] + Spermidine [periplasm]
   Genes: mdtI and mdtJ

46. L-tryptophan reversible transport via proton symport (periplasm)
   H+ [periplasm] + L-Tryptophan [periplasm] ⇌ H+ [cytosol] + L-Tryptophan [cytosol]
   Genes: mtr or tnaB or yddG or aroP

47. L-tyrosine reversible transport via proton symport (periplasm)
   H+ [periplasm] + L-Tyrosine [periplasm] ⇌ H+ [cytosol] + L-Tyrosine [cytosol]
   Genes: yddG or tyrP or aroP or pheP

48. L-valine reversible transport via proton symport (periplasm)
   H+ [periplasm] + L-Valine [periplasm] ⇌ H+ [cytosol] + L-Valine [cytosol]
   Genes: brnQ or (ygaH and ygaZ)

49. Citrate transport out via proton antiport (periplasm)
   Citrate [cytosol] + H+ [periplasm] → H+ [cytosol] + Citrate [periplasm]

50. Citrate transport via succinate antiport (periplasm)
   Succinate [cytosol] + Citrate [periplasm] → Citrate [cytosol] + Succinate [periplasm]
   Genes: citT

51. Succinate transport via proton symport (2 H) (periplasm)
   2 H+ [periplasm] + Succinate [periplasm] → 2 H+ [cytosol] + Succinate [cytosol]
   Genes: dctA

52. Succinate transport out via proton antiport (periplasm)
   Succinate [cytosol] + H+ [periplasm] → H+ [cytosol] + Succinate [periplasm]

53. Succintate transport via proton symport (3 H) (periplasm)
   3 H+ [periplasm] + Succinate [periplasm] → 3 H+ [cytosol] + Succinate [cytosol]
   Genes: dcuB or dcuA

54. L-threonine efflux transport via proton antiport (periplasm)
   L-Threonine [cytosol] + H+ [periplasm] → H+ [cytosol] + L-Threonine [periplasm]
   Genes: rhtA or rhtC

55. L-threonine reversible transport via proton symport (periplasm)
   H+ [periplasm] + L-Threonine [periplasm] ⇌ H+ [cytosol] + L-Threonine [cytosol]
   Genes: tdcC

Subsystem: Transport, Inner Membrane